AGORA2 Streptococcus pneumoniae SPN034183: Phenylalanine metabolism
Organism: Streptococcus pneumoniae SPN034183
11 reactions and 12 genes.

reaction | equation | compartment | EC | gene rule | PMID
3-deoxy-D-arabino-heptulosonate 7-phosphate synthetase | D-Erythrose 4-phosphate + H2O + Phosphoenolpyruvate → 2-Dehydro-3-deoxy-D-arabino-heptonate 7-phosphate + phosphate | cytosol | 4.1.2.15 | (SPN034183_RS08110 or SPN034183_RS08115) and unknown genes | -
3-dehydroquinate synthase | 2-Dehydro-3-deoxy-D-arabino-heptonate 7-phosphate → 3-Dehydroquinate + phosphate | cytosol | 4.2.3.4 | SPN034183_RS06520 | -
3-dehydroquinate dehydratase, irreversible | 3-Dehydroquinate → 3-Dehydroshikimate + H2O | cytosol | 4.2.1.10 | SPN034183_RS06530 | -
shikimate dehydrogenase | 3-Dehydroshikimate + H+ + NADPH ⇌ NADP+ + Shikimate | cytosol | 1.1.1.25 | SPN034183_RS06525 | -
shikimate kinase | ATP + Shikimate → ADP + H+ + Shikimate 5-phosphate | cytosol | 2.7.1.71 | 869304.3.1407_1.peg | -
3-phosphoshikimate 1-carboxyvinyltransferase | Phosphoenolpyruvate + Shikimate 5-phosphate ⇌ 5-O-(1-Carboxyvinyl)-3-phosphoshikimate + phosphate | cytosol | 2.5.1.19 | 869304.3.1408_6.peg | -
chorismate synthase | 5-O-(1-Carboxyvinyl)-3-phosphoshikimate → chorismate + phosphate | cytosol | 4.2.3.5 | 869304.3.1411_9.peg | -
chorismate mutase | chorismate → Prephenate | cytosol | 5.4.99.5 | 869304.3.1354_10.peg | -
L-arogenate:2-oxoglutarate aminotransferase | L-Arogenate + Oxaloacetate ⇌ L-aspartate + Prephenate | cytosol | 2.6.1.57 | 869304.3.1585_21.peg or 869304.3.90_18.peg | -
prephenate dehydratase | H+ + Prephenate → CO2 + H2O + keto-phenylpyruvate | cytosol | 4.2.1.51 | 869304.3.1406_13.peg | -
Phenylalanine Transaminase | 2-Oxoglutarate + L-phenylalanine ⇌ L-glutamate + keto-phenylpyruvate | cytosol | 2.6.1.1, 2.6.1.42, 2.6.1.5, 2.6.1.57, 2.6.1.58, 2.6.1.9 | 869304.3.1585_21.peg or 869304.3.90_18.peg | -